NAD Metabolism in an organism or community that the file does not name
Subsystem of iCHO3K_cho_generic_unblocked (LewisLabUCSD/iCHO3K), a genome-scale metabolic model of an organism or community that the file does not name. It holds 14 reactions and 13 genes.
The model file names no subsystems; reactions are grouped by the subsystem or pathway that their identifiers have in BiGG, VMH, KEGG or MetaCyc, so a group may be only a fragment of its pathway.

1. Deamino-NAD+ nucleotidohydrolase Nicotinate and nicotinamide metabolism EC:3.6.1.9 (DNADDP), EC 3.6.1.22
   deamino-nad+ + h2o -> amp c10h12n5o7p + 2 H+ + nicotinate d-ribonucleotide  (cytosol)
   Genes: 100750518 or 100751104

2. NAD nucleosidase,extracellular (NADNe), EC 3.2.2.5, 3.2.2.6, 3.5.1.-
   h2o + NAD+ -> adpribose c15h21n5o14p2 + H+ + nicotinamide  (extracellular space)
   Genes: 100773187 or 100773468

3. NADP nucleosidase (NADPN), EC 3.2.2.6
   h2o + NADP+ -> adpribose 2'-phosphate + H+ + nicotinamide  (cytosol)
   Genes: 100773187 or 100773468

4. NMN synthetase (NMNS), EC 2.4.2.12
   H+ + nicotinamide + 5-phospho-alpha-d-ribose 1-diphosphate -> nmn c11h14n2o8p + diphosphate  (cytosol)
   Genes: 100767492

5. Nicotinamide-D-ribonucleotide amidohydrolase Nicotinate and nicotinamide metabolism EC:3.5.1.42 (r0527)
   h2o + nmn c11h14n2o8p -> ammonium + nicotinate d-ribonucleotide  (cytosol)

6. Nicotinamide N-methyltransferase (NNMT), EC 2.1.1.1
   s-adenosyl-l-methionine + nicotinamide -> 1 methylnicotinamide c7h9n2o + s-adenosyl-l-homocysteine  (cytosol)
   Genes: 100767696

7. purine-nucleoside phosphorylase (PNP), EC 2.4.2, 2.4.2.1
   phosphate + n ribosylnicotinamide c11h15n2o5 <-> H+ + nicotinamide + alpha-d-ribose 1-phosphate  (cytosol)
   Genes: 100757729

8. NADP nucleosidase,extracellular (NADPNe), EC 3.2.2.6
   h2o + NADP+ -> adpribose 2'-phosphate + H+ + nicotinamide  (extracellular space)
   Genes: 100773187 or 100773468

9. NAD synthase (glutamine-hydrolysing) (NADS2), EC 6.3.5.1
   atp c10h12n5o13p3 + deamino-nad+ + l-glutamine + h2o -> amp c10h12n5o7p + l-glutamate(1-) + H+ + NAD+ + diphosphate  (cytosol)
   Genes: 100771407

10. Nicotinamide-Nucleotide Adenylyltransferase, Mitochondrial (NMNATm), EC 2.7.7.1, 2.7.7.18
   atp c10h12n5o13p3 + H+ + nmn c11h14n2o8p -> NAD+ + diphosphate  (mitochondrion)
   Genes: 103160971

11. nicotinamide-nucleotide adenylyltransferase (NMNATn), EC 2.7.7.1, 2.7.7.18
   atp c10h12n5o13p3 + H+ + nmn c11h14n2o8p -> NAD+ + diphosphate  (nucleus)
   Genes: 100771233 or 100761270

12. Nicotinate-Nucleotide Adenylyltransferase, Mitochondrial (NNATm), EC 2.7.7.1, 2.7.7.18
   atp c10h12n5o13p3 + H+ + nicotinate d-ribonucleotide -> deamino-nad+ + diphosphate  (mitochondrion)
   Genes: 103160971

13. nicotinate-nucleotide adenylyltransferase (NNATn), EC 2.7.7.1, 2.7.7.18
   atp c10h12n5o13p3 + H+ + nicotinate d-ribonucleotide -> deamino-nad+ + diphosphate  (nucleus)
   Genes: 100771233

14. NAD(P) transhydrogenase (THD1m), EC 1.6.1.2, 1.6.1.5
   H+ [cytosol] + NADH [mitochondrion] + NADP+ [mitochondrion] -> H+ [mitochondrion] + NAD+ [mitochondrion] + NADPH [mitochondrion]
   Genes: 100764271 or 100766566